A KEGG organism pathway
Organism: Agarivorans sp. QJM3NY_29 (Prokaryotes > Bacteria > other Gammaproteobacteria > Agarivorans)
The steps and any description are KEGG's general ones. This genome's genes are matched to them by orthology.
Only part of this genome's gene assignments is listed here.

Reactions:
  dTDP-glucose => dTDP-4-oxo-6-deoxy-D-glucose. dTDP-glucose <=> dTDP-4-oxo-6-deoxy-D-glucose + H2O (R06513, EC 4.2.1.46). Catalysed by dTDP-glucose 4,6-dehydratase: rfbB (ACRRS0_21540).

This pathway is O-Antigen nucleotide sugar biosynthesis - Agarivorans sp. QJM3NY_29.
KEGG pathway agaq00541
Class: Metabolism > Glycan biosynthesis and metabolism
